One subsystem of 2015_07_31_model (marichards/methanococcus), a genome-scale metabolic model of an organism or community that the file does not name: 16 reactions and 7 genes.

reaction | equation | compartment | EC | gene rule | PMID
MptA | H2O + GTP → H + Formate + PPi + 7,8-dihydronepterin_2_3-cyclicphosphate | cytosol | - | mmp0034 | -
7,8-dihydronepterin 2' :3'-cyclicphosphate hydrolase | H2O + 7,8-dihydronepterin_2_3-cyclicphosphate → Dihydroneopterin_phosphate | cytosol | - | mmp0230 | -
Dihydroneopterin monophosphate dephosphorylase | H2O + Dihydroneopterin_phosphate ⇌ H + Phosphate + Dihydroneopterin | cytosol | 3.6.1.- | - | -
Dihydroneopterin aldolase | Dihydroneopterin ⇌ 6-hydroxymethyl_dihydropterin + Glycolaldehyde | cytosol | 4.1.2.25 | mmp0243 | -
ATP:2-amino-4-hydroxy-6-hydroxymethyl-7,8-dihydropteridine | ATP + 6-hydroxymethyl_dihydropterin ⇌ AMP + 2-Amino-4-hydroxy-6-hydroxymethyl-7-8-dihydropteridinediphosphate | cytosol | 2.7.6.3 | mmp0579 | -
7,8 dihydropteroate synthase (methanopterin) | 2-Amino-4-hydroxy-6-hydroxymethyl-7-8-dihydropteridinediphosphate + 4-(B-D-ribofuranosyl)aminobenzene_5-phosphate ⇌ PPi + 7,8-dihydropterin-6-ylmethyl-4-(B-D-ribofuranosyl)_aminobenzene_5-phosphate | cytosol | - | - | -
Tetrahydromethanopterin synthase | H2O + 2 NADH + 2 ATP + 2 S-Adenosyl-L-methionine + PRPP + 7,8-dihydropterin-6-ylmethyl-4-(B-D-ribofuranosyl)_aminobenzene_5-phosphate + (S)-2-Hydroxyglutarate ⇌ Phosphate + 2 NAD + 2 ADP + 2 PPi + 2 S-Adenosyl-homocysteine + H4MPT | cytosol | - | - | -
(S)-alpha-hydroxyglutarate dehydrogenase | H + NADH + 2-Oxoglutarate ⇌ NAD + (S)-2-Hydroxyglutarate | cytosol | 1.1.1.399, 1.1.1.95 | - | -
ADTH synthase | L-Aspartate4-semialdehyde + 6-deoxy-5-ketofructose-1-phosphate → 2-amino-2,3,7-trideoxy-D-lyxo-hept-6-ulosonate + Hydroxypyruvaldehyde_phosphate | cytosol | - | mmp0686 | -
ADTH oxidoreductase | H + H2O + NAD + 2-amino-2,3,7-trideoxy-D-lyxo-hept-6-ulosonate ⇌ NADH + NH3 + 3-Dehydroquinate | cytosol | - | mmp0006 | -
3-dehydroquinate aminotransferase | NH3 + 3-Dehydroquinate ⇌ H + H2O + 4-Amino-3-Dehydroquinate | cytosol | - | - | -
4-aminodehydroshikimate synthase | 4-Amino-3-Dehydroquinate ⇌ H2O + 4-Amino-3-Dehydroshikimate | cytosol | - | - | -
4-aminoshikimate dehydrogenase | H + NADH + 4-Amino-3-Dehydroshikimate ⇌ NAD + 4-Aminoshikimate | cytosol | - | - | -
4-aminoshikimate dehydratase | 4-Aminoshikimate ⇌ H2O + 4-amino-3-hydroxycyclohexa-1,5-diene-1-carboxylate | cytosol | - | - | -
4-aminobenzoic acid synthase | 4-amino-3-hydroxycyclohexa-1,5-diene-1-carboxylate ⇌ H2O + ABEE | cytosol | - | - | -
beta-ribofuranosylaminobenzene 5'-phosphate synthase | PRPP + ABEE ⇌ CO2 + PPi + 4-(B-D-ribofuranosyl)aminobenzene_5-phosphate | cytosol | - | mmp0279 | -

Genes: mmp0034, mmp0230, mmp0243, mmp0579, mmp0279, mmp0686, mmp0006

Subsystem: Tetrahydromethanopterin Biosynthesis